glycine cleavage in an organism or community that the file does not name
Subsystem of GCA_002959915.1 (dienerlab/2026_strain_course), a genome-scale metabolic model of an organism or community that the file does not name. It holds 7 reactions and 3 genes.

1. pyruvate:NAD+ 2-oxidoreductase (CoA-acetylating), EC 1.2.1.104
   Pyruvate + NAD + CoA => CO2 + NADH + Acetyl-CoA  (cytosol)
   Genes: PPDE01000003_1_255 or PPDE01000008_1_352

2. glycine synthase, EC 1.8.1.4
   NAD + Glycine + Tetrahydrofolate => CO2 + NH3 + NADH + 5-10-Methylenetetrahydrofolate  (cytosol)

3. Dihydrolipoamide:NAD+ oxidoreductase, EC 1.8.1.4
   NAD + Dihydrolipoamide <=> H+ + NADH + Lipoamide  (cytosol)
   Genes: PPDE01000002_1_17

4. 2-oxoadipate dehydrogenase complex, EC 1.8.1.4
   H+ + NAD + CoA + 2-Oxoadipate => CO2 + NADH + Glutaryl-CoA  (cytosol)
   Genes: PPDE01000002_1_17

5. dihydrolipoylprotein:NAD+ oxidoreductase, EC 1.8.1.4
   NAD + Dihydrolipolprotein <=> H+ + NADH + Lipoylprotein  (cytosol)
   Genes: PPDE01000002_1_17

6. 2-Oxoglutarate dehydrogenase complex, EC 1.8.1.4
   NAD + 2-Oxoglutarate + CoA => CO2 + NADH + Succinyl-CoA  (cytosol)
   Genes: PPDE01000002_1_17

7. enzyme N6-(dihydrolipoyl)lysine:NAD+ oxidoreductase, EC 1.8.1.4
   NAD + Dihydrolipoamide-E <=> H+ + NADH + Enzyme N6-(lipoyl)lysine  (cytosol)
   Genes: PPDE01000002_1_17